Methane metabolism in Methanococcus aeolicus (strain Nankai-3 / ATCC BAA-1280)
Subsystem of Path2Models BMID000000141902, a genome-scale metabolic model of Methanococcus aeolicus (strain Nankai-3 / ATCC BAA-1280). It holds 47 reactions and 139 genes.
The model assigns no subsystems; reactions are grouped by the KEGG pathway of their KEGG reaction, so a group may be only a fragment of its pathway. Arrows are two-way because the pipeline did not curate directions.

- D-fructofuranose 1,6-bisphosphate(4-) <-> D-glyceraldehyde 3-phosphate + glycerone phosphate in the intracellular. D-fructose-1,6-bisphosphate D-glyceraldehyde-3-phosphate-lyase (glycerone-phosphate-forming) (EC 4.1.2.13), encoded by fbp [Maeo_0171] or MAEO_RS01575 [Maeo_0316] or MAEO_RS03435 [Maeo_0690] or MetaCyc_GHVZ_318_MONOMER or MetaCyc_GHVZ_693_MONOMER. KEGG R01068, R01070.
- H2O + D-fructofuranose 1,6-bisphosphate(4-) <-> beta-D-fructofuranose 6-phosphate(2-) + phosphate in the intracellular. D-Fructose-1,6-bisphosphate 1-phosphohydrolase (EC 3.1.3.11), encoded by fbp [Maeo_0171] or pfkC [Maeo_0005]. KEGG R00762, R04780.
- beta-D-fructofuranose 6-phosphate(2-) <-> D-arabino-hex-3-ulose 6-phosphate(2-) in the intracellular. D-arabino-hex-3-ulose-6-phosphate isomerase (EC 5.3.1.27), encoded by MAEO_RS05895 [Maeo_1163]. KEGG R05339, R09780.
- D-ribulose 5-phosphate(2-) + formaldehyde <-> D-arabino-hex-3-ulose 6-phosphate(2-) in the intracellular. D-arabino-hex-3-ulose-6-phosphate formaldehyde-lyase (D-ribulose-5-phosphate-forming) (EC 4.1.2.-, 4.1.2.43), encoded by MAEO_RS03055 [Maeo_0614] or MAEO_RS05665 [Maeo_1123] or MetaCyc_GHVZ_617_MONOMER. KEGG R05338.
- H(+) + D-fructofuranose 1,6-bisphosphate(4-) + ADP <-> ATP + beta-D-fructofuranose 6-phosphate(2-) in the intracellular. ATP:D-fructose-6-phosphate 1-phosphotransferase (EC 2.7.1.11), encoded by pfkC [Maeo_0005] or fbp [Maeo_0171]. KEGG R00756, R04779.
- H2O + O-phospho-L-serine <-> L-serine + phosphate in the intracellular. O-phospho-L-serine phosphohydrolase (EC 3.1.3.2, 3.1.3.26, 3.1.3.3, 3.1.3.8), encoded by serB [Maeo_1052] or MetaCyc_GHVZ_1068_MONOMER. KEGG R00582.
- (6R)-5,10-methylenetetrahydrofolate + H2O + glycine <-> L-serine + (6S)-5,6,7,8-tetrahydrofolate in the intracellular. 5,10-Methylenetetrahydrofolate:glycine hydroxymethyltransferase (EC 2.1.2.1), encoded by glyA [Maeo_1046] or MetaCyc_GHVZ_1062_MONOMER. KEGG R00945.
- H2O + glycine + 5,10-methylenetetrahydromethanopterin(3-) <-> L-serine + 5,6,7,8-tetrahydromethanopterin(3-) in the intracellular. 5,10-methylenetetrahydromethanopterin:glycine hydroxymethyltransferase (EC 2.1.2.-, 2.1.2.1), encoded by glyA [Maeo_1046]. KEGG R09099.
- H2O + 5,10-methylenetetrahydromethanopterin(3-) <-> formaldehyde + 5,6,7,8-tetrahydromethanopterin(3-) in the intracellular. R08058 (EC 4.3.-.-), encoded by MAEO_RS03055 [Maeo_0614] or MetaCyc_GHVZ_617_MONOMER. KEGG R08058.
- H(+) + N-formylmethanofuran(5-) + 5,6,7,8-tetrahydromethanopterin(3-) <-> methanofuranate(4-) + N(5)-formyl-5,6,7,8-tetrahydromethanopterin(3-) in the intracellular. Formylmethanofuran:5,6,7,8-tetrahydromethanopterin 5-formyltransferase (EC 2.3.1.101), encoded by fhcD [Maeo_0224] or MetaCyc_GHVZ_226_MONOMER. KEGG R03390.
- N-formylmethanofuran(5-) + H2O <-> methanofuranate(4-) + formate in the intracellular. R08060 (EC 1.2.99.5), encoded by MAEO_RS00415 [Maeo_0082] or MAEO_RS00420 [Maeo_0083] or MAEO_RS00425 [Maeo_0084] or MAEO_RS00430 [Maeo_0085] or MAEO_RS00505 [Maeo_0100] or MAEO_RS00510 [Maeo_0101] or MAEO_RS02365 [Maeo_0476] or MAEO_RS03150 [Maeo_0633] or fwdF [Maeo_0634] or MAEO_RS03160 [Maeo_0635] or MAEO_RS04330 [Maeo_0860] or MAEO_RS07390 [Maeo_1442] or MAEO_RS07395 [Maeo_1443] or MAEO_RS07490 [Maeo_1462] or MAEO_RS07495 [Maeo_1463]. KEGG R08060.
- 4 H(+) + methanofuranate(4-) + CO(2) + AH2 <-> N-formylmethanofuran(5-) + H2O + an oxidized electron acceptor in the intracellular. Formylmethanofuran:(acceptor) oxidoreductase (EC 1.2.99.5), encoded by MAEO_RS00415 [Maeo_0082] or MAEO_RS00420 [Maeo_0083] or MAEO_RS00425 [Maeo_0084] or MAEO_RS00430 [Maeo_0085] or MAEO_RS00505 [Maeo_0100] or MAEO_RS00510 [Maeo_0101] or MAEO_RS02365 [Maeo_0476] or MAEO_RS03150 [Maeo_0633] or fwdF [Maeo_0634] or MAEO_RS03160 [Maeo_0635] or MAEO_RS04330 [Maeo_0860] or MAEO_RS07390 [Maeo_1442] or MAEO_RS07395 [Maeo_1443] or MAEO_RS07490 [Maeo_1462] or MAEO_RS07495 [Maeo_1463] or MetaCyc_GHVZ_83_MONOMER or MetaCyc_GHVZ_871_MONOMER or MetaCyc_GHVZ_85_MONOMER or MetaCyc_GHVZ_1486_MONOMER. KEGG R03015.
- formate + NAD(+) <-> NADH(2-) + CO(2) in the intracellular. Formate:NAD+ oxidoreductase (EC 1.2.1.2), encoded by MAEO_RS02865 [Maeo_0577] or MAEO_RS02870 [Maeo_0578] or MetaCyc_GHVZ_581_MONOMER. KEGG R00519.
- H(+) + CO(2) + reduced ferredoxin + acetyl-CoA(4-) <-> CoA + oxidized ferredoxin + pyruvate in the intracellular. pyruvate:ferredoxin 2-oxidoreductase (CoA-acetylating) (EC 1.2.7.-, 1.2.7.1), encoded by MAEO_RS02300 [Maeo_0462] or MAEO_RS02305 [Maeo_0463] or porA [Maeo_0464] or porB [Maeo_0465] or MAEO_RS06530 [Maeo_1281] or porD [Maeo_1282] or porA [Maeo_1283] or porB [Maeo_1284] or MAEO_RS05480 [Maeo_1088] or MetaCyc_GHVZ_464_MONOMER or MetaCyc_GHVZ_465_MONOMER or MetaCyc_GHVZ_479_MONOMER or MetaCyc_GHVZ_1315_MONOMER or MetaCyc_GHVZ_1317_MONOMER or MetaCyc_GHVZ_1510_MONOMER or MetaCyc_GHVZ_1314_MONOMER. KEGG R01196.
- CO(2) + reduced ferredoxin <-> oxidized ferredoxin + H2O + carbon monoxide(1+) in the intracellular. carbon-monoxide,water:ferredoxin oxidoreductase (EC 1.2.7.4), encoded by cdhB [Maeo_0474] or cdhA [Maeo_0475] or cdhA [Maeo_1174]. KEGG R07157.
- H(+) + acetyl-CoA(4-) + 5,6,7,8-tetrahydromethanopterin(3-) <-> CoA + 5-methyl-5,6,7,8-tetrahydromethanopterin + carbon monoxide(1+) in the intracellular. carbon monoxide dehydrogenase/acetyl-CoA synthase (CODH/ACS) (EC 1.2.7.4, 1.2.99.2, 2.1.1.245, 2.3.1.-, 2.3.1.169), encoded by cdhD [Maeo_0210] or acsC [Maeo_0211] or cdhB [Maeo_0474] or cdhA [Maeo_0475] or acsB [Maeo_1171] or cdhA [Maeo_1174] or MAEO_RS06550 [Maeo_1285] or MAEO_RS06555 [Maeo_1286]. KEGG R09096.
- H(+) + reduced coenzyme F420 + 5,10-methylenetetrahydromethanopterin(3-) <-> H(+) + 5-methyl-5,6,7,8-tetrahydromethanopterin + coenzyme gamma-F420-2(4-) in the intracellular. 5,10-Methylenetetrahydromethanopterin:coenzyme-F420 oxidoreductase (EC 1.5.99.11), encoded by mer [Maeo_0749]. KEGG R04464.
- 5,6,7,8-tetrahydromethanopterin(3-) + methyl-CoM(1-) <-> 5-methyl-5,6,7,8-tetrahydromethanopterin + coenzyme M in the intracellular. 5-Methyl-5,6,7,8-tetrahydromethanopterin:2-mercaptoethanesulfonate 2-methyltransferas (EC 2.1.1.86), encoded by mtrE [Maeo_1269] or mtrD [Maeo_1270] or mtrC [Maeo_1271] or MAEO_RS06485 [Maeo_1272] or mtrA [Maeo_1273] or mtrA [Maeo_1274] or mtrG [Maeo_1275] or mtrH [Maeo_1276] or MetaCyc_GHVZ_1302_MONOMER or MetaCyc_GHVZ_1303_MONOMER or MetaCyc_GHVZ_1304_MONOMER or MetaCyc_GHVZ_1305_MONOMER or MetaCyc_GHVZ_1306_MONOMER or MetaCyc_GHVZ_1307_MONOMER or MetaCyc_GHVZ_1308_MONOMER or MetaCyc_GHVZ_1309_MONOMER. KEGG R04347.
- methanophenazine + coenzyme M + Coenzyme B <-> CoM-S-S-CoB(4-) + dihydromethanophenazine in the intracellular. Coenzyme B:coenzyme M:methanophenazine oxidoreductase (EC 1.8.98.1), encoded by MAEO_RS00480 [Maeo_0095] or hdrC [Maeo_0307] or hdrB [Maeo_0308] or MAEO_RS06150 [Maeo_1212]. KEGG R04540.
- methyl-CoM(1-) + Coenzyme B <-> CoM-S-S-CoB(4-) + methane in the intracellular. 2-(Methylthio)ethanesulfonate:N-(7-thioheptanoyl)-3-O-phosphothreonine S-(2-sulfoethyl)thiotransferase (EC 2.8.4.1), encoded by atwA [Maeo_0287] or MAEO_RS04320 [Maeo_0858] or mcrB [Maeo_1264] or mcrD [Maeo_1265] or mcrC [Maeo_1266] or mcrG [Maeo_1267] or mcrA [Maeo_1268]. KEGG R04541.
- H(+) + reduced coenzyme F420 + 5,10-(methanylylidene)tetrahydromethanopterin(2-) <-> 2 H(+) + coenzyme gamma-F420-2(4-) + 5,10-methylenetetrahydromethanopterin(3-) in the intracellular. 5,10-Methylenetetrahydromethanopterin:coenzyme-F420 oxidoreductase (EC 1.12.98.2, 1.5.99.9), encoded by MAEO_RS07015 [Maeo_1367] or hmd [Maeo_1025]. KEGG R04456.
- NADPH + 5,10-(methanylylidene)tetrahydromethanopterin(2-) <-> NADP(+) + 5,10-methylenetetrahydromethanopterin(3-) in the intracellular. R08059 (EC 1.5.1.-), encoded by hmd [Maeo_1025] or MAEO_RS07015 [Maeo_1367]. KEGG R08059.
- H(+) + 5,10-methylenetetrahydromethanopterin(3-) <-> 5,10-(methanylylidene)tetrahydromethanopterin(2-) + H2 in the intracellular. hydrogen:N5,N10-methenyltetraydromethanopterin oxidoreductase (EC 1.12.98.2, 1.5.99.9), encoded by MetaCyc_GHVZ_696_MONOMER or MetaCyc_GHVZ_1041_MONOMER. KEGG R04455.
- H2O + 5,10-(methanylylidene)tetrahydromethanopterin(2-) <-> H(+) + N(5)-formyl-5,6,7,8-tetrahydromethanopterin(3-) in the intracellular. 5,10-Methenyltetrahydromethanopterin 10-hydrolase (decyclizing) (EC 3.5.4.27), encoded by mch [Maeo_0441] or MetaCyc_GHVZ_443_MONOMER. KEGG R03464.
- H(+) + reduced coenzyme F420 <-> H(+) + coenzyme gamma-F420-2(4-) + H2 in the intracellular. Hydrogen:Coenzyme F420 oxidoreductase (EC 1.12.98.1), encoded by frhD [Maeo_0777] or MAEO_RS03895 [Maeo_0778] or frhB [Maeo_1042] or frhG [Maeo_1043] or frhD [Maeo_1044] or frhA [Maeo_1045] or MAEO_RS06640 [Maeo_1303] or MetaCyc_GHVZ_580_MONOMER or MetaCyc_GHVZ_1337_MONOMER or MetaCyc_GHVZ_1058_MONOMER or MetaCyc_GHVZ_1059_MONOMER. KEGG R03025.
- H(+) + coenzyme F420-1(3-) + GTP + L-glutamate <-> H(+) + GDP(2-) + coenzyme gamma-F420-2(4-) + phosphate in the intracellular. L-glutamate:coenzyme F420-1 ligase (GDP-forming) (EC 6.3.2.34), encoded by MAEO_RS01030 [Maeo_0206]. KEGG R09400.
- H(+) + ADP + coenzyme alpha-F420-3(5-) + phosphate <-> ATP + coenzyme gamma-F420-2(4-) + L-glutamate in the intracellular. L-glutamate:coenzyme gamma-F420-2 (ADP-forming) (EC 6.3.2.32), encoded by cofF [Maeo_1379]. KEGG R09401.
- H(+) + F420-0(2-) + GTP + L-glutamate <-> H(+) + coenzyme F420-1(3-) + GDP(2-) + phosphate in the intracellular. L-glutamate:coenzyme F420-0 ligase (GDP-forming) (EC 6.3.2.31), encoded by MAEO_RS01030 [Maeo_0206]. KEGG R09399.
- 2-oxoglutarate + O-phospho-L-serine <-> 3-phospho-hydroxypyruvate + L-glutamate in the intracellular. 3-Phosphoserine:2-oxoglutarate aminotransferase (EC 2.6.1.52), no gene assigned. KEGG R04173.
- H(+) + NADH(2-) + 3-phospho-hydroxypyruvate <-> 3-phospho-D-glycerate + NAD(+) in the intracellular. 3-Phospho-D-glycerate:NAD+ 2-oxidoreductase (EC 1.1.1.95), encoded by serA [Maeo_0567] or MetaCyc_GHVZ_570_MONOMER. KEGG R01513.
- 3-phospho-D-glycerate <-> 2-phospho-D-glycerate in the intracellular. 2-Phospho-D-glycerate 2,3-phosphomutase (EC 5.4.2.1, 5.4.2.4), encoded by MAEO_RS00915 [Maeo_0182] or apgM [Maeo_0339] or MetaCyc_GHVZ_849_MONOMER or MetaCyc_GHVZ_183_MONOMER or MetaCyc_GHVZ_341_MONOMER. KEGG R01518.
- H2O + phosphoenolpyruvate <-> 2-phospho-D-glycerate in the intracellular. 2-phospho-D-glycerate hydro-lyase (phosphoenolpyruvate-forming) (EC 4.2.1.11), encoded by eno [Maeo_0609] or MetaCyc_GHVZ_1108_MONOMER or MetaCyc_GHVZ_612_MONOMER. KEGG R00658.
- H(+) + 2-phospho-D-glycerate + ADP <-> D-glycerate + ATP in the intracellular. ATP:(R)-glycerate 2-phosphotransferase (EC 2.7.1.165, 2.7.1.31), encoded by MetaCyc_GHVZ_252_MONOMER. KEGG R08572.
- H(+) + NADH(2-) + oxaloacetate <-> NAD(+) + (S)-malate in the intracellular. (S)-malate:NAD+ oxidoreductase (EC 1.1.1.299, 1.1.1.37, 1.1.1.38), encoded by MAEO_RS03035 [Maeo_0610] or MetaCyc_GHVZ_613_MONOMER. KEGG R00342.
- H(+) + NADH(2-) + 3-sulfonatopyruvate(2-) <-> (R)-3-sulfolactate + NAD(+) in the intracellular. (R)-2-hydroxyacid:NAD+ oxidoreductase (EC 1.1.1.-, 1.1.1.272, 1.1.1.337), encoded by comC [Maeo_1015] or MetaCyc_GHVZ_1030_MONOMER. KEGG R07136.
- (2R)-2-O-phosphonato-3-sulfonatolactate(4-) + H2O <-> (R)-3-sulfolactate + phosphate in the intracellular. (R)-2-phospho-3-sulfolactate phosphohydrolase (EC 3.1.3.71), encoded by comB [Maeo_1002] or MetaCyc_GHVZ_1015_MONOMER. KEGG R05789.
- formate + NADP(+) <-> CO(2) + NADPH in the intracellular. formate:NADP+ oxidoreductase (EC 1.2.1.2, 1.2.1.43), encoded by MAEO_RS02865 [Maeo_0577] or MAEO_RS02870 [Maeo_0578] or MetaCyc_GHVZ_581_MONOMER. KEGG R00134.
- H(+) + 3-sulfonatopyruvate(2-) <-> CO(2) + sulfoacetaldehyde in the intracellular. sulfopyruvate carboxy-lyase (EC 4.1.1.79), encoded by comD [Maeo_1187] or comE [Maeo_1219] or MetaCyc_GHVZ_1212_MONOMER. KEGG R05774.
- H2O + pyruvate + ATP <-> 2 H(+) + AMP + phosphoenolpyruvate + phosphate in the intracellular. ATP:pyruvate,water phosphotransferase (EC 2.7.9.2), encoded by ppsA [Maeo_0271] or pyk [Maeo_0544] or MetaCyc_GHVZ_273_MONOMER. KEGG R00199.
- (2R)-2-O-phosphonato-3-sulfonatolactate(4-) <-> phosphoenolpyruvate + HSO(3)(-) in the intracellular. (2R)-O-phospho-3-sulfolactate sulfo-lyase (EC 4.4.1.19), encoded by comA [Maeo_0153] or MetaCyc_GHVZ_154_MONOMER. KEGG R07476.
- L-serine + glyoxylate <-> glycine + 3-hydroxypyruvate in the intracellular. L-Serine:glyoxylate aminotransferase (EC 2.6.1.45), encoded by glyA [Maeo_1046]. KEGG R00588.
- H(+) + GMP(3-) + F420-0(2-) <-> 7,8-didemethyl-8-hydroxy-5-deazariboflavin + L-lactyl-2-diphospho-5'-guanosine in the intracellular. (2S)-lactyl-2-diphospho-5'-guanosine:7,8-didemethyl-8-hydroxy-5-deazariboflavin lactylphosphotransferase (EC 2.7.8.28), encoded by cofD [Maeo_0819] or MetaCyc_GHVZ_829_MONOMER. KEGG R09398.
- 3 H(+) + NH4(+) + 7,8-didemethyl-8-hydroxy-5-deazariboflavin + oxalate(2-) + 2 5'-deoxyadenosine + 2 L-methionine zwitterion <-> H(+) + 3-(4-hydroxyphenyl)pyruvate + 2 S-adenosyl-L-methionine + H2O + 5-amino-6-(D-ribitylamino)uracil in the intracellular. 4-hydroxyphenylpyruvate:5-amino-6-(D-ribitylamino)uracil 4-hydroxybenzyltransferase (EC 2.5.1.77), encoded by cofH [Maeo_0750] or cofG [Maeo_0911] or MetaCyc_GHVZ_755_MONOMER or MetaCyc_GHVZ_922_MONOMER. KEGG R09396.
- H(+) + (2S)-2-phospholactate + GTP <-> diphosphate(3-) + L-lactyl-2-diphospho-5'-guanosine in the intracellular. GTP:2-phospho-L-lactate guanylyltransferase (EC 2.7.7.68), encoded by cofC [Maeo_0658] or MetaCyc_GHVZ_661_MONOMER. KEGG R09397.
- diphosphate(3-) + AMP + acetyl-CoA(4-) <-> CoA + acetate + ATP in the intracellular. Acetate:CoA ligase (AMP-forming) (EC 6.2.1.1), encoded by MetaCyc_GHVZ_34_MONOMER. KEGG R00235.
- acetyl phosphate(2-) + ADP <-> acetate + ATP in the intracellular. ATP:acetate phosphotransferase (EC 2.7.2.1, 2.7.2.15), encoded by MetaCyc_GHVZ_561_MONOMER. KEGG R00315.
- CoA + acetyl phosphate(2-) <-> acetyl-CoA(4-) + phosphate in the intracellular. acetyl-CoA:phosphate acetyltransferase (EC 2.3.1.8), no gene assigned. KEGG R00230.

Genes: fbp, MAEO_RS01575, MAEO_RS03435, MetaCyc_GHVZ_318_MONOMER, MetaCyc_GHVZ_693_MONOMER, eno, MetaCyc_GHVZ_1108_MONOMER, MetaCyc_GHVZ_612_MONOMER, MAEO_RS00915, apgM, MetaCyc_GHVZ_849_MONOMER, MetaCyc_GHVZ_183_MONOMER, MetaCyc_GHVZ_341_MONOMER, pfkC, MAEO_RS02300, MAEO_RS02305, porA, porB, MAEO_RS06530, porD, MAEO_RS05480, MetaCyc_GHVZ_464_MONOMER, MetaCyc_GHVZ_465_MONOMER, MetaCyc_GHVZ_479_MONOMER, MetaCyc_GHVZ_1315_MONOMER, MetaCyc_GHVZ_1317_MONOMER, MetaCyc_GHVZ_1510_MONOMER, MetaCyc_GHVZ_1314_MONOMER, MAEO_RS03035, MetaCyc_GHVZ_613_MONOMER, MAEO_RS03055, MAEO_RS05665, MetaCyc_GHVZ_617_MONOMER, MAEO_RS05895, serA, MetaCyc_GHVZ_570_MONOMER, serB, MetaCyc_GHVZ_1068_MONOMER, glyA, MetaCyc_GHVZ_1062_MONOMER, comC, MetaCyc_GHVZ_1030_MONOMER, ppsA, pyk, MetaCyc_GHVZ_273_MONOMER, MAEO_RS02865, MAEO_RS02870, MetaCyc_GHVZ_581_MONOMER, cdhB, cdhA, MAEO_RS07015, hmd, mch, MetaCyc_GHVZ_443_MONOMER, fhcD, MetaCyc_GHVZ_226_MONOMER, MAEO_RS00415, MAEO_RS00420, MAEO_RS00425, MAEO_RS00430, MAEO_RS00505, MAEO_RS00510, MAEO_RS02365, MAEO_RS03150, fwdF, MAEO_RS03160, MAEO_RS04330, MAEO_RS07390, MAEO_RS07395, MAEO_RS07490, MAEO_RS07495, mer, frhD, MAEO_RS03895, frhB, frhG, frhA, MAEO_RS06640, MetaCyc_GHVZ_580_MONOMER, MetaCyc_GHVZ_1337_MONOMER, MetaCyc_GHVZ_1058_MONOMER, MetaCyc_GHVZ_1059_MONOMER, cdhD, acsC, acsB, MAEO_RS06550, MAEO_RS06555, atwA, MAEO_RS04320, mcrB, mcrD, mcrC, mcrG, mcrA, mtrE, mtrD, mtrC, MAEO_RS06485, mtrA, mtrG, mtrH, MetaCyc_GHVZ_1302_MONOMER, MetaCyc_GHVZ_1303_MONOMER, MetaCyc_GHVZ_1304_MONOMER, MetaCyc_GHVZ_1305_MONOMER, MetaCyc_GHVZ_1306_MONOMER, MetaCyc_GHVZ_1307_MONOMER, MetaCyc_GHVZ_1308_MONOMER, MetaCyc_GHVZ_1309_MONOMER, MAEO_RS00480, hdrC, hdrB, MAEO_RS06150, comA, MetaCyc_GHVZ_154_MONOMER, comB, MetaCyc_GHVZ_1015_MONOMER, comD, comE, MetaCyc_GHVZ_1212_MONOMER, MetaCyc_GHVZ_83_MONOMER, MetaCyc_GHVZ_871_MONOMER, MetaCyc_GHVZ_85_MONOMER, MetaCyc_GHVZ_1486_MONOMER, cofH, cofG, MetaCyc_GHVZ_755_MONOMER, MetaCyc_GHVZ_922_MONOMER, cofD, MetaCyc_GHVZ_829_MONOMER, cofC, MetaCyc_GHVZ_661_MONOMER, MAEO_RS01030, cofF, MetaCyc_GHVZ_561_MONOMER, MetaCyc_GHVZ_252_MONOMER, MetaCyc_GHVZ_34_MONOMER, MetaCyc_GHVZ_696_MONOMER, MetaCyc_GHVZ_1041_MONOMER